Methionine Metabolism in an organism or community that the file does not name
Subsystem of F3R11 (sirno/niche_expansion_data), a genome-scale metabolic model of an organism or community that the file does not name. It holds 18 reactions and 14 genes.
The model file names no subsystems; reactions are grouped by the subsystem or pathway that their identifiers have in BiGG, VMH, KEGG or MetaCyc, so a group may be only a fragment of its pathway.

- S-Adenosyl-L-homocysteine + H2O ⇌ Adenosine + L-Homocysteine in the cytosol. Adenosylhomocysteinase (EC 3.3.1.1), encoded by SEED_fig_6666666_289137_peg_1339.
- 5-Methyltetrahydrofolate + L-Homocysteine → H+ + L-Methionine + 5,6,7,8-Tetrahydrofolate in the cytosol. Methionine synthase (EC 2.1.1.13), encoded by SEED_fig_6666666_289137_peg_701.
- ATP + H2O + L-Methionine → S-Adenosyl-L-methionine + Phosphate + Diphosphate in the cytosol. Methionine adenosyltransferase (EC 2.5.1.6), encoded by SEED_fig_6666666_289137_peg_1338.
- H2O + L-Methionine → 2-Oxobutanoate + Ammonium + Methanethiol in the cytosol. Methionine g lyase (EC 4.4.1.11), encoded by SEED_fig_6666666_289137_peg_297.
- Hydrogen peroxide + L-Methionine → H2O + L-Methionine Sulfoxide in the cytosol. Methionine oxidation (spontaneous), spontaneous (no gene).
- L-Methionine Sulfoxide + Reduced thioredoxin → H2O + L-Methionine + Oxidized thioredoxin in the cytosol. L-methionine-S-oxide reductase (EC 1.8.4.14), encoded by SEED_fig_6666666_289137_peg_1594 or SEED_fig_6666666_289137_peg_1663 or SEED_fig_6666666_289137_peg_2266 or SEED_fig_6666666_289137_peg_2605.
- Hydrogen peroxide + L-Methionine → H2O + L-methionine-R-sulfoxide in the cytosol. Methionine oxidation 2 (spontaneous), spontaneous (no gene).
- L-methionine-R-sulfoxide + Reduced thioredoxin → H2O + L-Methionine + Oxidized thioredoxin in the cytosol. L-methionine-R-sulfoxide reductase (EC 1.8.4.14), encoded by SEED_fig_6666666_289137_peg_1594 or SEED_fig_6666666_289137_peg_1662 or SEED_fig_6666666_289137_peg_2266 or SEED_fig_6666666_289137_peg_2605 or (SEED_fig_6666666_289137_peg_1594 and SEED_fig_6666666_289137_peg_1662) or (SEED_fig_6666666_289137_peg_1662 and SEED_fig_6666666_289137_peg_2266).
- 5-Methyltetrahydrofolate + L-Homocysteine → L-Methionine + 5,6,7,8-Tetrahydrofolate in the cytosol. METS (EC 2.1.1.13), encoded by SEED_fig_6666666_289137_peg_701.
- Acetyl-CoA + L-Homoserine ⇌ Coenzyme A + O Acetyl L homoserine in the cytosol. Homoserine O trans acetylase (EC 2.3.1.31), encoded by SEED_fig_6666666_289137_peg_2438 or (SEED_fig_6666666_289137_peg_2214 and SEED_fig_6666666_289137_peg_2215).
- Hydrogen sulfide + O Acetyl L homoserine → Acetate + H+ + L-Homocysteine in the cytosol. O acetylhomoserine  thiol  lyase (EC 2.5.1.49), encoded by SEED_fig_6666666_289137_peg_2113 or SEED_fig_6666666_289137_peg_297.
- L-Cysteine + O Acetyl L homoserine → Acetate + L-Cystathionine + H+ in the cytosol. Metb1 (EC 2.5.1.48), encoded by SEED_fig_6666666_289137_peg_297.
- L-Cystathionine + H2O → 2-Oxobutanoate + L-Cysteine + Ammonium in the cytosol. Cystathionine g lyase (EC 4.4.1.1), encoded by SEED_fig_6666666_289137_peg_297.
- L-Cysteine + O-Succinyl-L-homoserine → L-Cystathionine + H+ + Succinate in the cytosol. O-succinylhomoserine lyase (L-cysteine) (EC 2.5.1.48), encoded by SEED_fig_6666666_289137_peg_297.
- L-Cystathionine + H2O → L-Homocysteine + Ammonium + Pyruvate in the cytosol. Cystathionine b-lyase (EC 4.4.1.8), encoded by SEED_fig_6666666_289137_peg_2023.
- L-Homoserine + Succinyl-CoA → Coenzyme A + O-Succinyl-L-homoserine in the cytosol. Homoserine O-succinyltransferase (EC 2.3.1.46), no gene assigned.
- Hydrogen sulfide + O-Succinyl-L-homoserine → H+ + L-Homocysteine + Succinate in the cytosol. O-succinylhomoserine lyase (H2S) (EC 2.5.1.48), encoded by SEED_fig_6666666_289137_peg_297.
- H2O + O-Succinyl-L-homoserine → 2-Oxobutanoate + H+ + Ammonium + Succinate in the cytosol. O succinylhomoserine lyase  elimination   reversible (EC 4.2.99.9), encoded by SEED_fig_6666666_289137_peg_297.